One subsystem of 1328.20 (emmamglass/ProbioticsAndWomensHealth), a genome-scale metabolic model of Streptococcus anginosus: 12 reactions and 16 genes.
The model file names no subsystems; reactions are grouped by the subsystem or pathway that their identifiers have in BiGG, VMH, KEGG or MetaCyc, so a group may be only a fragment of its pathway.
Identifiers like lagg:B0E33_10030 are KEGG genes, often of other species, which seem to stand in for this genome's matching genes.

1. 4-Guanidinobutanamide amidohydrolase, EC 3.5.1.4
   4-Guanidinobutanamide + H2O => 4-Guanidinobutanoate + NH3  (cytosol)
   Genes: lagg:B0E33_10030 or fbt:D770_25305

2. Acetyl-Coa:Putrescine N-Acetyltransferase, EC 2.3.1.57
   Acetyl-CoA + Putrescine => N-Acetylputrescine + CoA + H+  (cytosol)
   Genes: hall:LC1Hm_2442 or pseo:OM33_17235 or hme:HFX_1972 or hdl:HALDL1_16270 or apv:Apar_1167

3. Amino-Acid N-Acetyltransferase, EC 2.3.1.1
   Acetyl-CoA + L-Glutamate => N-Acetyl-L-glutamate + CoA + H+  (cytosol)
   Genes: sang:SAIN_1664 or pye:A6J80_13645

4. HPROa, EC 1.5.1.2
   trans-4-Hydroxy-L-proline + NAD <=> 3-Hydroxy-L-1-pyrroline-5-carboxylate + NADH + 2 H+  (cytosol)
   Genes: fpla:A4U99_07255 or sans:DK43_06305

5. L-hydroxyproline dehydrogenase (NADP), EC 1.5.1.2
   NADP + trans-4-Hydroxy-L-proline <=> NADPH + 2 H+ + 3-Hydroxy-L-1-pyrroline-5-carboxylate  (cytosol)
   Genes: fpla:A4U99_07255 or sans:DK43_06305

6. Creatinine amidohydrolase, EC 3.5.2.10
   Creatinine + H2O <=> Creatine  (cytosol)
   Genes: crs:FQB35_12790

7. Urea-1-carboxylate amidohydrolase, EC 3.5.1.54
   Allophanate + H2O + 3 H+ => 2 CO2 + 2 NH3  (cytosol)
   Genes: ndp:E2C04_14660

8. Carbamoyl-phosphate:L-ornithine carbamoyltransferase, EC 2.1.3.3
   Ornithine + Carbamoylphosphate => Citrulline + Phosphate + H+  (cytosol)
   Genes: sang:SAIN_0555

9. L-Ornithine Ammonia-Lyase (Cyclizing; L-Proline-Forming), EC 4.3.1.12
   Ornithine => L-Proline + NH3  (cytosol)
   Genes: car:cauri_1343

10. 1-pyrroline-5-carboxylate reductase, EC 1.5.1.2
   L-Proline + NADP <=> 1-Pyrroline-5-carboxylate + NADPH + 2 H+  (cytosol)
   Genes: fpla:A4U99_07255 or sans:DK43_06305

11. 1-pyrroline-5-carboxylate reductase, EC 1.5.1.2
   NAD + L-Proline <=> NADH + 2 H+ + 1-Pyrroline-5-carboxylate  (cytosol)
   Genes: fpla:A4U99_07255 or sans:DK43_06305

12. ARGININE-DEIMINASE-RXN, EC 3.5.3.6
   L-Arginine + H2O => NH3 + Citrulline  (cytosol)
   Genes: sang:SAIN_0554

Subsystem: Arginine and proline metabolism